Lactobacillus plantarum strain Lp1610 (Tjmoutinho/Lactobacillus): Geraniol degradation
Organism: Lactiplantibacillus plantarum
3 reactions and 1 gene.
The model file names no subsystems; reactions are grouped by the subsystem or pathway that their identifiers have in BiGG, VMH, KEGG or MetaCyc, so a group may be only a fragment of its pathway.

1. rxn07875, EC 1.2.1.-, 1.2.1.86
   H2O + NAD + Geranial ⇌ NADH + 2 H+ + Geranic acid  (cytosol)
   Genes: 1590_._180_._peg_._779

2. rxn07876, EC 1.2.1.-
   H2O + NAD + (R)-(+)-Citronellal ⇌ NADH + 2 H+ + Citronellate  (cytosol)
   Genes: 1590_._180_._peg_._779

3. rxn07885, EC 1.2.1.-
   H2O + NAD + (S)-(-)-Citronellal ⇌ NADH + 2 H+ + Citronellate  (cytosol)
   Genes: 1590_._180_._peg_._779